# Phosphatidylcholine Biosynthesis PC(20:4(5Z,8Z,11Z,14Z)/15:0) (PW151936)

Organism: Bos taurus
Category: Metabolic
Propagated by homology from PW015581

## Summary
Phosphatidylcholines (PC) are a class of phospholipids that incorporate a phosphocholine headgroup into a diacylglycerol backbone. They are the most abundant phospholipid in eukaryotic cell membranes and has both structural and signalling roles. In eukaryotes, there exist two phosphatidylcholine biosynthesis pathways: the Kennedy pathway and the methylation pathway. The Kennedy pathway begins with the direct phosphorylation of free choline into phosphocholine followed by conversion into CDP-choline and subsequently phosphatidylcholine. It is the major synthesis route in animals. The methylation pathway involves the 3 successive methylations of phosphatidylethanolamine to form phosphatidylcholine. The first reaction of the Kennedy pathway involves the cytosol-localized enzyme choline/ethanolamine kinase catalyzing the conversion of choline into phosphocholine. Second, choline-phosphate cytidylyltransferase, localized to the endoplasmic reticulum membrane, catalyzes the conversion of phosphocholine to CDP-choline. Last, choline/ethanolaminephosphotransferase catalyzes phosphatidylcholine biosynthesis from CDP-choline. It requires either magnesium or manganese ions as cofactors. A parallel Kennedy pathway forms phosphatidylethanolamine from ethanolamine - the only difference being a different enzyme, ethanolamine-phosphate cytidylyltransferase, catalyzing the second step. Phosphatidylethanolamine is also synthesized from phosphatidylserine in the mitochondrial membrane by phosphatidylserine decarboxylase. Phosphatidylethanolamine funnels into the methylation pathway in which phosphatidylethanolamine N-methyltransferase (PEMT) then catalyzes three sequential N-methylation steps to convert phosphatidylethanolamine to phosphatidylcholine. PEMT uses S-adenosyl-L-methionine as a methyl donor.

## Reactions among these elements
1. Ethanolamine + Adenosine triphosphate => O-Phosphoethanolamine + Adenosine diphosphate + Hydrogen Ion; enzyme: Choline/ethanolamine kinase
2. Cytidine triphosphate + O-Phosphoethanolamine => Pyrophosphate + CDP-ethanolamine; enzyme: Ethanolamine-phosphate cytidylyltransferase (PCYT2)
3. CDP-ethanolamine + DG(20:4(5Z,8Z,11Z,14Z)/15:0/0:0) => Cytidine monophosphate + PE(20:4(5Z,8Z,11Z,14Z)/15:0); enzyme: Choline/ethanolaminephosphotransferase
4. S-Adenosylmethionine + PE(20:4(5Z,8Z,11Z,14Z)/15:0) => S-Adenosylhomocysteine + PE-NMe(20:4(5Z,8Z,11Z,14Z)/15:0); enzyme: Phosphatidylethanolamine N-methyltransferase
5. PE-NMe(20:4(5Z,8Z,11Z,14Z)/15:0) + S-Adenosylmethionine => PE-NMe2(20:4(5Z,8Z,11Z,14Z)/15:0) + S-Adenosylhomocysteine; enzyme: Phosphatidylethanolamine N-methyltransferase
6. S-Adenosylmethionine + PE-NMe2(20:4(5Z,8Z,11Z,14Z)/15:0) => S-Adenosylhomocysteine + PC(20:4(5Z,8Z,11Z,14Z)/15:0); enzyme: Phosphatidylethanolamine N-methyltransferase
7. Choline + Adenosine triphosphate => Phosphorylcholine + Adenosine diphosphate; enzyme: Choline/ethanolamine kinase
8. Phosphorylcholine + Cytidine triphosphate + Hydrogen Ion => CDP-Choline + Pyrophosphate; enzyme: Choline-phosphate cytidylyltransferase (PCYT2)
9. CDP-Choline + DG(20:4(5Z,8Z,11Z,14Z)/15:0/0:0) => Cytidine monophosphate + Hydrogen Ion + PC(20:4(5Z,8Z,11Z,14Z)/15:0); enzyme: Choline/ethanolaminephosphotransferase
10. Phosphorylcholine => CDP-Choline; enzyme: Choline-phosphate cytidylyltransferase A (PCYT2)
11. PS(20:4(5Z,8Z,11Z,14Z)/15:0) => PE(20:4(5Z,8Z,11Z,14Z)/15:0) + Carbon dioxide; enzyme: Phosphatidylserine decarboxylase

## Proteins
Ethanolamine-phosphate cytidylyltransferase (PCYT2, Q5EA75); Phosphatidylethanolamine N-methyltransferase (PEMT, Q7YRH6); Choline-phosphate cytidylyltransferase; Choline/ethanolamine kinase; Choline/EthanolaminePhosphoTransferase

## Genes in the diagram
CHKA, CHPT1

## Metabolites
Adenosine diphosphate; Adenosine triphosphate; Carbon dioxide; CDP-Choline; CDP-ethanolamine; Choline; Cytidine monophosphate; Cytidine triphosphate; DG(20:4(5Z,8Z,11Z,14Z)/15:0/0:0); Ethanolamine; Hydrogen Ion; O-Phosphoethanolamine; PC(20:4(5Z,8Z,11Z,14Z)/15:0); PE(20:4(5Z,8Z,11Z,14Z)/15:0); PE-NMe(20:4(5Z,8Z,11Z,14Z)/15:0); PE-NMe2(20:4(5Z,8Z,11Z,14Z)/15:0); Phosphorylcholine; PS(20:4(5Z,8Z,11Z,14Z)/15:0); Pyrophosphate; S-Adenosylhomocysteine; S-Adenosylmethionine